One subsystem of SRR9220606.asm1 (Gibbons-Lab/2021_microbiome_course_data), a genome-scale metabolic model of an organism or community that the file does not name: 4 reactions and 8 genes.
The model file names no subsystems; reactions are grouped by the subsystem or pathway that their identifiers have in BiGG, VMH, KEGG or MetaCyc, so a group may be only a fragment of its pathway.

1. Fatty acid biosynthesis (n-C14:1)
   Dodecanoyl-ACP (n-C12:0ACP) + 2 H+ + Malonyl-[acyl-carrier protein] + Nicotinamide adenine dinucleotide phosphate - reduced => Acyl carrier protein + CO2 + H2O + Nicotinamide adenine dinucleotide phosphate + Cis-tetradec-7-enoyl-[acyl-carrier protein] (n-C14:1)  (cytosol)
   Genes: (k141_249_9 and k141_345_21 and k141_814_71 and k141_814_74) or (k141_345_21 and k141_814_71 and k141_814_72 and k141_814_74)

2. B-ketoacyl synthetase (octadecanoate), EC 2.3.1.41
   Acetyl-CoA + 23 H+ + 8 Malonyl CoA + 16 Nicotinamide adenine dinucleotide phosphate - reduced => 8 CO2 + 9 Coenzyme A + 7 H2O + 16 Nicotinamide adenine dinucleotide phosphate + Octadecanoate (n-C18:0)  (cytosol)
   Genes: (k141_449_101 and k141_814_70 and k141_814_71 and k141_814_72 and k141_814_74) or (k141_1044_19 and k141_345_21 and k141_814_70 and k141_814_71 and k141_814_72 and k141_814_74)

3. B-ketoacyl synthetase (n-C18:1)
   Acetyl-CoA + 22 H+ + 8 Malonyl CoA + 15 Nicotinamide adenine dinucleotide phosphate - reduced => 8 CO2 + 9 Coenzyme A + 7 H2O + 15 Nicotinamide adenine dinucleotide phosphate + Octadecenoate (n-C18:1)  (cytosol)
   Genes: (k141_449_101 and k141_814_70 and k141_814_71 and k141_814_72 and k141_814_74) or (k141_1044_19 and k141_345_21 and k141_814_70 and k141_814_71 and k141_814_72 and k141_814_74)

4. B-ketoacyl synthetase (n-C16:1)
   Acetyl-CoA + 19 H+ + 7 Malonyl CoA + 13 Nicotinamide adenine dinucleotide phosphate - reduced => 7 CO2 + 8 Coenzyme A + 6 H2O + Hexadecenoate (n-C16:1) + 13 Nicotinamide adenine dinucleotide phosphate  (cytosol)
   Genes: (k141_449_101 and k141_814_70 and k141_814_71 and k141_814_72 and k141_814_74) or (k141_1044_19 and k141_345_21 and k141_814_70 and k141_814_71 and k141_814_72 and k141_814_74)

Genes: k141_249_9, k141_345_21, k141_814_71, k141_814_74, k141_814_72, k141_449_101, k141_814_70, k141_1044_19

Subsystem: Fatty acid synthesis